Pathway: Degradation of aromatic compounds - Paenibacillus mucilaginosus KNP414
KEGG pathway pms01220
Organism: Paenibacillus mucilaginosus KNP414 (Prokaryotes > Bacteria > Bacilli > Paenibacillus)
Genes are placed on KEGG's reference pathway by orthology. The organism may not use every step.
Class: Pathway map

Microorganisms are known to be capable of degrading diverse chemical substances including man-made chemicals in the environment that are mostly aromatic compounds. This diagram illustrates combination patterns of reaction modules for biodegradation of aromatic compounds, consisting of three main types of ring dihydroxylation modules, followed by meta- or ortho-cleavage modules, together with an optional preprocessing module for converting methyl group to carboxyl group on the aromatic ring.

## Reactions
  Catechol => 2-Hydroxymuconate semialdehyde. Catechol + Oxygen <=> 2-Hydroxymuconate semialdehyde (R00816, EC 1.13.11.2). Catalysed by catechol 2,3-dioxygenase: KNP414_07199.
  4-Hydroxy-2-oxopentanoate => Pyruvate + Acetaldehyde. Acetaldehyde + Pyruvate <=> 4-Hydroxy-2-oxopentanoate (R00750, EC 4.1.3.39). Catalysed by 4-hydroxy 2-oxovalerate aldolase: KNP414_00502, KNP414_04361.
  Acetaldehyde => Acetyl-CoA. Acetaldehyde + CoA + NAD+ <=> Acetyl-CoA + NADH + H+ (R00228, EC 1.2.1.10). Catalysed by acetaldehyde dehydrogenase / alcohol dehydrogenase: adh2 (KNP414_01428); acetaldehyde dehydrogenase: KNP414_04362.
  4-Methylcatechol => 2-Hydroxy-5-methyl-cis,cis-muconic semialdehyde. 4-Methylcatechol + Oxygen <=> 2-Hydroxy-5-methyl-cis,cis-muconic semialdehyde (R05295, EC 1.13.11.2). Catalysed by catechol 2,3-dioxygenase: KNP414_07199.
  trans-Cinnamate => cis-3-(3-Carboxyethenyl)-3,5-cyclohexadiene-1,2-diol. trans-Cinnamate + Oxygen + NADH + H+ <=> cis-3-(3-Carboxyethenyl)-3,5-cyclohexadiene-1,2-diol + NAD+ (R06783, EC 1.14.12.19). Catalysed by 3-phenylpropionate/trans-cinnamate dioxygenase ferredoxin component: KNP414_04439.
  2-Oxo-2,3-dihydrofuran-5-acetate => 3-Oxoadipate. 2-Oxo-2,3-dihydrofuran-5-acetate + H2O <=> 3-Oxoadipate (R02991, EC 3.1.1.24). Catalysed by 3-oxoadipate enol-lactonase: KNP414_02360.
  2-Carboxy-2,5-dihydro-5-oxofuran-2-acetate => 2-Oxo-2,3-dihydrofuran-5-acetate. 2-Carboxy-2,5-dihydro-5-oxofuran-2-acetate <=> 2-Oxo-2,3-dihydrofuran-5-acetate + CO2 (R03470, EC 4.1.1.44). Catalysed by 4-carboxymuconolactone decarboxylase: KNP414_02461, KNP414_02462.
  2,3-Dihydroxytoluene => 2-Hydroxy-6-keto-2,4-heptadienoate. 2,3-Dihydroxytoluene + Oxygen <=> 2-Hydroxy-6-keto-2,4-heptadienoate (R04089, EC 1.13.11.2). Catalysed by catechol 2,3-dioxygenase: KNP414_07199.
  Phenol => 4-Hydroxybenzoate. 4-Hydroxybenzoate <=> Phenol + CO2 (R01238, EC 4.1.1.61). Catalysed by flavin prenyltransferase: KNP414_02783.
  4-Hydroxyphenylacetate => 3,4-Dihydroxyphenylacetate. 4-Hydroxyphenylacetate + Oxygen + NADH + H+ <=> 3,4-Dihydroxyphenylacetate + NAD+ + H2O (R02698, EC 1.14.14.9). Catalysed by 4-hydroxyphenylacetate 3-monooxygenase: KNP414_04955.
  3-Vinylcatechol => 2-Hydroxy-6-oxoocta-2,4,7-trienoate. 3-Vinylcatechol + Oxygen <=> 2-Hydroxy-6-oxoocta-2,4,7-trienoate (R05404, EC 1.13.11.2). Catalysed by catechol 2,3-dioxygenase: KNP414_07199.
  Phenylpropanoate => cis-3-(Carboxy-ethyl)-3,5-cyclo-hexadiene-1,2-diol. Phenylpropanoate + Oxygen + NADH + H+ <=> cis-3-(Carboxy-ethyl)-3,5-cyclo-hexadiene-1,2-diol + NAD+ (R06782, EC 1.14.12.19). Catalysed by 3-phenylpropionate/trans-cinnamate dioxygenase ferredoxin component: KNP414_04439.
  1-Hydroxymethylnaphthalene => 1-Naphthaldehyde. 1-Hydroxymethylnaphthalene + NAD+ <=> 1-Naphthaldehyde + NADH + H+ (R06917, EC 1.1.1.1). Catalysed by S-(hydroxymethyl)glutathione dehydrogenase / alcohol dehydrogenase: adhB (KNP414_00819), adhB2 (KNP414_05429), adhB3 (KNP414_05608); acetaldehyde dehydrogenase / alcohol dehydrogenase: adh2.
  (2-Naphthyl)methanol => 2-Naphthaldehyde. (2-Naphthyl)methanol + NAD+ <=> 2-Naphthaldehyde + NADH + H+ (R06927, EC 1.1.1.1). Catalysed by S-(hydroxymethyl)glutathione dehydrogenase / alcohol dehydrogenase: adhB, adhB2, adhB3; acetaldehyde dehydrogenase / alcohol dehydrogenase: adh2.
